A KEGG organism pathway
Organism: Harpegnathos saltator (Jerdon's jumping ant) (Eukaryotes > Animals > Insects > Hymenoptera)
Projected from a reference pathway through KEGG orthologs, so not all of it need apply to this organism.

## Reactions
* 6-Hydroxyhexanoic acid => Adipate semialdehyde. 6-Hydroxyhexanoic acid + NADP+ <=> Adipate semialdehyde + NADPH + H+ (R05231, EC 1.1.1.2). Catalysed by alcohol dehydrogenase (NADP+): 105187493.
* 1-Hydroxymethylnaphthalene => 1-Naphthaldehyde. 1-Hydroxymethylnaphthalene + NAD+ <=> 1-Naphthaldehyde + NADH + H+ (R06917, EC 1.1.1.1). Catalysed by S-(hydroxymethyl)glutathione dehydrogenase / alcohol dehydrogenase: Fdh (105182327).
* (2-Naphthyl)methanol => 2-Naphthaldehyde. (2-Naphthyl)methanol + NAD+ <=> 2-Naphthaldehyde + NADH + H+ (R06927, EC 1.1.1.1). Catalysed by S-(hydroxymethyl)glutathione dehydrogenase / alcohol dehydrogenase: Fdh.

The pathway described above: Degradation of aromatic compounds - Harpegnathos saltator (Jerdon's jumping ant)
KEGG pathway hst01220
Class: Pathway map

Microorganisms are known to be capable of degrading diverse chemical substances including man-made chemicals in the environment that are mostly aromatic compounds. This diagram illustrates combination patterns of reaction modules for biodegradation of aromatic compounds, consisting of three main types of ring dihydroxylation modules, followed by meta- or ortho-cleavage modules, together with an optional preprocessing module for converting methyl group to carboxyl group on the aromatic ring.
